Inositol phosphate metabolism in Halobacteroides halobius (strain ATCC 35273 / DSM 5150 / MD-1)
Subsystem of Path2Models BMID000000142070, a genome-scale metabolic model of Halobacteroides halobius (strain ATCC 35273 / DSM 5150 / MD-1). It holds 9 reactions and 8 genes.
The model assigns no subsystems; reactions are grouped by the KEGG pathway of their KEGG reaction, so a group may be only a fragment of its pathway. Arrows are two-way because the pipeline did not curate directions.

reaction | equation | compartment | EC | gene rule | PMID
MNXR5115_i: D-glyceraldehyde-3-phosphate aldose-ketose-isomerase | glycerone phosphate <-> D-glyceraldehyde 3-phosphate | intracellular | 5.3.1.1 | Halha_2108 | -
MNXR57735_i: 2,4,6/3,5-Pentahydroxycyclohexanone hydro-lyase | H(+) + 3D-3,5/4-trihydroxycyclohexane-1,2-dione + H2O <-> 2,4,6/3,5-pentahydroxycyclohexanone | intracellular | 4.2.1.44 | Halha_2504 | -
MNXR3109_i: myo-Inositol:NAD+ 2-oxidoreductase | H(+) + NADH(2-) + 2,4,6/3,5-pentahydroxycyclohexanone <-> myo-inositol + NAD(+) | intracellular | 1.1.1.18 | Halha_2503 or Halha_2506 | -
MNXR3607_i: 3-Oxopropanoate:NAD+ oxidoreductase (decarboxylating, CoA-acetylating) | CoA + 3-oxopropanoate + NAD(+) <-> NADH(2-) + CO(2) + acetyl-CoA(4-) | intracellular | 1.2.1.-, 1.2.1.18, 1.2.1.27 | Halha_2502 | -
MNXR5704_i: 3-Oxopropanoate:NADP+ oxidoreductase (decarboxylating, CoA-acetylating) | CO(2) + acetyl-CoA(4-) + NADPH <-> CoA + 3-oxopropanoate + NADP(+) | intracellular | 1.2.1.-, 1.2.1.18 | Halha_2502 | -
MNXR36685_i: D-chiro-inositol:NAD+ oxidoreductase | H(+) + NADH(2-) + 2D-2,3,5/4,6-pentahydroxycyclohexanone <-> 1D-chiro-inositol + NAD(+) | intracellular | 1.1.1.18, 1.1.1.n6 | Halha_2503 or Halha_2506 | -
MNXR60863_i: 3D-(3,5/4)-Trihydroxycyclohexane-1,2-dione acylhydrolase (decyclizing) | H(+) + 3D-3,5/4-trihydroxycyclohexane-1,2-dione + H2O <-> H(+) + 5-deoxy-D-glucuronate | intracellular | 3.7.1.-, 3.7.1.n2 | Halha_2505 | -
MNXR18179_i: 5-Deoxy-glucuranate isomerase | 5-dehydro-2-deoxy-D-gluconate <-> 5-deoxy-D-glucuronate | intracellular | 5.3.1.-, 5.3.1.n1 | Halha_2507 | -
MNXR8291_i: ATP:5-dehydro-2-deoxy-D-gluconate 6-phosphotransferase | H(+) + 6-phosphonato-5-dehydro-2-deoxy-D-gluconate(3-) + ADP <-> 5-dehydro-2-deoxy-D-gluconate + ATP | intracellular | 2.7.1.92 | Halha_2509 | -

Genes: Halha_2108, Halha_2502, Halha_2503, Halha_2506, Halha_2504, Halha_2505, Halha_2507, Halha_2509